Reactions with no subsystem in Eubacterium sp. 3_1_31 (part 1 of 2)
Subsystem of 457402.0 (lanl/friendlyNets), a genome-scale metabolic model of Eubacterium sp. 3_1_31. It holds 211 reactions and 220 genes.

1. FACOAL160(ISO) (rxn05250_c0), EC 6.2.1.3
   fa6 + ATP + CoA => AMP + fa6coa + PPi  (cytosol)
   Genes: WP_117536255.1

2. DNA replication (rxn13783_c0)
   => DNA replication  (cytosol)
   Genes: (WP_117452189.1 and WP_117452613.1 and (WP_117452086.1 or WP_117454281.1 or WP_117455396.1) and WP_117454610.1 and WP_117452422.1 and WP_117454784.1 and WP_233509582.1 and (WP_270579218.1 or WP_270579499.1) and WP_117453891.1 and WP_117454619.1 and WP_117452603.1 and WP_117454785.1 and WP_117452612.1 and WP_117454616.1 and WP_117536587.1 and WP_117452601.1) or WP_117454743.1 or WP_117518421.1

3. biomass (bio1)
   0.00719528 Siroheme + 0.00719528 Mn2+ + 0.0251172 Phosphatidylglycerol dioctadecanoyl + 0.00309563 Stearoyllipoteichoic acid (n=24), linked, glucose substituted + 0.0251172 phosphatidylethanolamine dioctadecanoyl + 0.00719528 Heme + 0.0251172 Stearoylcardiolipin (B. subtilis) + 0.00309563 tcam + 0.00719528 Ca2+ + 0.00309563 Stearoyllipoteichoic acid (n=24), linked, D-alanine substituted + 0.00719528 Pyridoxal phosphate + 0.00719528 2-Demethylmenaquinone 8 + 0.0116907 dGTP + 0.00719528 S-Adenosyl-L-methionine + 0.409331 Glycine + 0.176189 L-Phenylalanine + RNA transcription + Protein biosynthesis + 0.161028 L-Proline + 0.00719528 Calomide + 0.00719528 Tetrahydrofolate + 0.00719528 FAD + 0.0544956 L-Tryptophan + 0.0151845 TTP + 0.0424026 GTP + 0.00309563 glycerol teichoic acid (n=45), linked, unsubstituted + 0.11104 L-Tyrosine + 0.186842 L-Threonine + 0.00309563 Stearoyllipoteichoic acid (n=24), linked, unsubstituted + 0.267561 L-Alanine + 0.00719528 Sulfate + 0.0261242 CTP + 0.261005 L-Glutamine + 41.2914 ATP + 0.00719528 NADP + 0.056954 L-Cysteine + 0.00719528 Fe2+ + 0.00719528 BIOT + 0.193398 L-Arginine + 0.00719528 Putrescine + 0.34746 L-Leucine + 0.00719528 UDP-N-acetylglucosamine + 0.00719528 CoA + 0.00719528 ACP + 0.00719528 Spermidine + 0.00309563 Stearoyllipoteichoic acid (n=24), linked, N-acetyl-D-glucosamine + 0.148326 L-Aspartate + 0.00719528 TPP + 0.00309563 glycerol teichoic acid (n=45), linked, D-ala substituted + 0.00719528 Mg + 0.00309563 Bactoprenyl diphosphate + 0.00719528 NAD + DNA replication + 0.261005 L-Glutamate + 0.00309563 Peptidoglycan polymer (n subunits) + 0.0151845 dATP + 0.00719528 FMN + 0.00719528 K+ + 0.216753 L-Serine + 0.00719528 GSH + 0.00719528 Zn2+ + 0.00719528 Menaquinone 8 + 0.307716 L-Valine + 0.148326 L-Asparagine + 41.257 H+ + 0.0819482 L-Histidine + 0.113498 L-Methionine + 0.00719528 Cl- + 0.0116907 dCTP + 0.00719528 Riboflavin + 0.270429 L-Isoleucine + 0.0282247 UTP + 0.00719528 5-Methyltetrahydrofolate + 0.00719528 fe3 + 0.323695 L-Lysine + 0.00719528 10-Formyltetrahydrofolate + 0.00309563 glycerol teichoic acid (n=45), linked, glucose substituted + 0.00719528 Ubiquinone-8 + 0.00719528 Co2+ + 0.00719528 Cu2+ => 0.00719528 Dimethylbenzimidazole + Biomass + 0.00719528 Cobinamide + 41.2498 Phosphate + 0.00719528 apo-ACP + 41.257 ADP + 0.0123825 Peptidoglycan polymer (n-1 subunits) + 45.354 H2O + 0.184897 PPi  (cytosol)

4. Teichoic acid (glucose substituted) export (rxn10195_c0), EC 3.6.3.40
   Prenol-45n teichoic acid-glucose substituted + Peptidoglycan polymer (n-1 subunits) <=> glycerol teichoic acid (n=45), linked, glucose substituted + H+ + Undecaprenylphosphate  (cytosol)
   Genes: WP_117452987.1 and WP_117452986.1

5. Teichoic acid (unsubstituted) export (rxn10194_c0), EC 3.6.3.40
   Prenol-45n teichoic acid + Peptidoglycan polymer (n-1 subunits) <=> glycerol teichoic acid (n=45), linked, unsubstituted + H+ + Undecaprenylphosphate  (cytosol)
   Genes: WP_117452987.1 and WP_117452986.1

6. Teichoic acid (D-alanine substituted) export (rxn10196_c0), EC 3.6.3.40
   Prenol-45n teichoic acid-alanine substituted + Peptidoglycan polymer (n-1 subunits) <=> glycerol teichoic acid (n=45), linked, D-ala substituted + H+ + Undecaprenylphosphate  (cytosol)
   Genes: WP_117452987.1 and WP_117452986.1

7. Peptidoglycan subunit synthesis (rxn10199_c0)
   Undecaprenyl-diphospho-N-acetylmuramoyl--N-acetylglucosamine-L-ala-D-glu-meso-2-6-diaminopimeloyl-D-ala-D-ala + Peptidoglycan polymer (n-1 subunits) <=> Bactoprenyl diphosphate + Peptidoglycan polymer (n subunits)  (cytosol)
   Genes: WP_117453711.1 or WP_117536152.1 or WP_158552163.1

8. aminopeptidase (rxn12637_c0), EC 3.4.13.18
   gly-asp-L + H2O <=> Glycine + L-Aspartate  (cytosol)
   Genes: WP_117536606.1 or WP_270580095.1 or WP_117456067.1 or WP_117453405.1 or WP_022936355.1

9. Gly-Phe aminopeptidase (rxn12846_c0), EC 3.4.11.2
   Gly-Phe + H2O <=> L-Phenylalanine + Glycine  (cytosol)
   Genes: WP_117536606.1 or WP_270580095.1 or WP_117456067.1 or WP_117453405.1 or WP_022936355.1

10. aminopeptidase (rxn12641_c0), EC 3.4.13.18
   H2O + L-alanylglycine <=> L-Alanine + Glycine  (cytosol)
   Genes: WP_117536606.1 or WP_270580095.1 or WP_117456067.1 or WP_117453405.1 or WP_022936355.1

11. Gly-Try aminopeptidase (rxn12847_c0), EC 3.4.11.2
   Gly-Tyr + H2O <=> L-Tyrosine + Glycine  (cytosol)
   Genes: WP_117536606.1 or WP_270580095.1 or WP_117456067.1 or WP_117453405.1 or WP_022936355.1

12. aminopeptidase (rxn12646_c0), EC 3.4.13.18
   Gly-Gln + H2O <=> Glycine + L-Glutamine  (cytosol)
   Genes: WP_117536606.1 or WP_270580095.1 or WP_117456067.1 or WP_117453405.1 or WP_022936355.1

13. Gly-Cys aminopeptidase (rxn12844_c0), EC 3.4.11.2
   Gly-Cys + H2O <=> Glycine + L-Cysteine  (cytosol)
   Genes: WP_117536606.1 or WP_270580095.1 or WP_117456067.1 or WP_117453405.1 or WP_022936355.1

14. methionyl aminopeptidase (rxn12634_c0)
   gly-glu-L + H2O <=> L-Glutamate + Glycine  (cytosol)
   Genes: WP_117536606.1 or WP_270580095.1 or WP_117456067.1 or WP_117453405.1 or WP_022936355.1

15. 10-Formyltetrahydrofolate:L-glutamate ligase (ADP-forming) (rxn01210_c0), EC 6.3.2.12, 6.3.2.17
   10-Formyltetrahydrofolate + ATP + L-Glutamate => 10-Formyl-THF-L-glutamate + ADP + Phosphate + H+  (cytosol)
   Genes: WP_233509517.1 and WP_233509517.1

16. methionyl aminopeptidase (rxn12640_c0)
   H2O + ala-L-glu-L <=> L-Glutamate + L-Alanine  (cytosol)
   Genes: WP_117536606.1 or WP_270580095.1 or WP_117456067.1 or WP_117453405.1 or WP_022936355.1

17. methionyl aminopeptidase (rxn12644_c0)
   H2O + ala-L-Thr-L <=> L-Threonine + L-Alanine  (cytosol)
   Genes: WP_117536606.1 or WP_270580095.1 or WP_117456067.1 or WP_117453405.1 or WP_022936355.1

18. aminopeptidase (rxn12639_c0), EC 3.4.13.18
   Ala-Gln + H2O <=> L-Alanine + L-Glutamine  (cytosol)
   Genes: WP_117536606.1 or WP_270580095.1 or WP_117456067.1 or WP_117453405.1 or WP_022936355.1

19. aminopeptidase (rxn12633_c0), EC 3.4.13.18
   H2O + ala-L-asp-L <=> L-Alanine + L-Aspartate  (cytosol)
   Genes: WP_117536606.1 or WP_270580095.1 or WP_117456067.1 or WP_117453405.1 or WP_022936355.1

20. aminopeptidase (rxn12642_c0), EC 3.4.13.18
   Ala-His + H2O <=> L-Alanine + L-Histidine  (cytosol)
   Genes: WP_117536606.1 or WP_270580095.1 or WP_117456067.1 or WP_117453405.1 or WP_022936355.1

21. methionyl aminopeptidase (rxn12636_c0)
   met-L-ala-L + H2O + H+ <=> L-Alanine + L-Methionine  (cytosol)
   Genes: WP_117536606.1 or WP_270580095.1 or WP_117456067.1 or WP_117453405.1 or WP_022936355.1

22. UDP-N-acetylmuramate-alanine ligase (rxn11251_c0)
   ATP + L-Alanine + UDP-MurNAc => H2O + ADP + Phosphate + UDP-N-acetylmuramoyl-L-alanine  (cytosol)

23. L-methionine:thioredoxin-disulfide S-oxidoreductase [L-methionine (R)-S-oxide-forming] (rxn07439_c0), EC 1.8.4.14
   H2O + L-Methionine + trdox <=> L-Methionine (R)-S-oxide + trdrd  (cytosol)
   Genes: WP_117455737.1

24. O3-acetyl-L-serine:thiosulfate 2-amino-2-carboxyethyltransferase (reducing, L-cysteine-forming) (rxn05733_c0), EC 2.5.1.47, 2.5.1.49
   H2S2O3 + O-Acetyl-L-serine + trdrd => Acetate + Sulfite + H+ + L-Cysteine + trdox  (cytosol)
   Genes: WP_117453233.1

25. hydrogen peroxide reductase (thioredoxin) (rxn09296_c0), EC 1.11.1.-
   H2O2 + trdrd => 2 H2O + trdox  (cytosol)
   Genes: WP_117452405.1

26. aminopeptidase (rxn12635_c0), EC 3.4.13.18
   H2O + Gly-Met <=> Glycine + L-Methionine  (cytosol)
   Genes: WP_117536606.1 or WP_270580095.1 or WP_117456067.1 or WP_117453405.1 or WP_022936355.1

27. Gly-Leu aminopeptidase (rxn12845_c0), EC 3.4.11.2
   Gly-Leu + H2O <=> Glycine + L-Leucine  (cytosol)
   Genes: WP_117536606.1 or WP_270580095.1 or WP_117456067.1 or WP_117453405.1 or WP_022936355.1

28. methionyl aminopeptidase (rxn12645_c0)
   H2O + gly-asn-L <=> Glycine + L-Asparagine  (cytosol)
   Genes: WP_117536606.1 or WP_270580095.1 or WP_117456067.1 or WP_117453405.1 or WP_022936355.1

29. Lysophospholipase L1 (2-acylglycerophosphoethanolamine, n-C16:1) (periplasm) (rxn08807_c0), EC 3.1.1.5
   1-Acyl-sn-glycero-3-phosphoethanolamine hexadec-9-enoyl + H2O <=> Glycerophosphoethanolamine + hexadecenoate + H+  (cytosol)
   Genes: WP_117454574.1

30. Lysophospholipase L2 (2-acylglycerophosphoethanolamine, n-C12:0) (rxn08838_c0), EC 3.1.1.5
   2-Acyl-sn-glycero-3-phosphoethanolamine dodecanoyl + H2O <=> H+ + Glycerophosphoethanolamine + ddca  (cytosol)
   Genes: WP_117454574.1

31. Lysophospholipase L1 (2-acylglycerophosphoethanolamine, n-C18:1) (periplasm) (rxn08809_c0), EC 3.1.1.5
   L-2-Lysophosphatidylethanolamine + H2O <=> H+ + Glycerophosphoethanolamine + octadecenoate  (cytosol)
   Genes: WP_117454574.1

32. Lysophospholipase L2 (2-acylglycerophosphoethanolamine, n-C16:0) (rxn08841_c0), EC 3.1.1.5
   2-Acyl-sn-glycero-3-phosphoethanolamine (n-C16:0) + H2O <=> Palmitate + H+ + Glycerophosphoethanolamine  (cytosol)
   Genes: WP_117454574.1

33. Lysophospholipase L1 (2-acylglycerophosphotidate, n-C16:0) (periplasm) (rxn08799_c0), EC 3.1.1.5
   1-hexadecanoyl-sn-glycerol 3-phosphate + H2O <=> 2 H+ + Glycerol-3-phosphate + Palmitate  (cytosol)
   Genes: WP_117454574.1

34. isopentadecanoyl-CDPdiacylglycerol:sn-glycerol-3-phosphate 3-phosphatidyltransferase (rxn10262_c0), EC 2.7.8.5
   Glycerol-3-phosphate + CDP-1,2-diisopentadecanoylglycerol <=> Diisopentadecanoylphosphatidylglycerophosphate + CMP  (cytosol)
   Genes: WP_117452470.1

35. Lysophospholipase L2 (2-acylglycerophosphotidate, n-C12:0) (rxn08817_c0), EC 3.1.1.5
   2-dodecanoyl-sn-glycerol 3-phosphate + H2O <=> ddca + 2 H+ + Glycerol-3-phosphate  (cytosol)
   Genes: WP_117454574.1

36. Lysophospholipase L1 (2-acylglycerophosphotidate, n-C12:0) (periplasm) (rxn08796_c0), EC 3.1.1.5
   1-dodecanoyl-sn-glycerol 3-phosphate + H2O <=> H+ + Glycerol-3-phosphate + ddca  (cytosol)
   Genes: WP_117454574.1

37. Lysophospholipase L2 (2-acylglycerophosphotidate, n-C18:1) (rxn08823_c0), EC 3.1.1.5
   2-octadec-11-enoyl-sn-glycerol 3-phosphate + H2O <=> octadecenoate + 2 H+ + Glycerol-3-phosphate  (cytosol)
   Genes: WP_117454574.1

38. Lysophospholipase L1 (2-acylglycerophosphotidate, n-C18:1) (periplasm) (rxn08802_c0), EC 3.1.1.5
   1-octadec-11-enoyl-sn-glycerol 3-phosphate + H2O <=> 2 H+ + Glycerol-3-phosphate + octadecenoate  (cytosol)
   Genes: WP_117454574.1

39. anteisopentadecanoyl-CDPdiacylglycerol:sn-glycerol-3-phosphate 3-phosphatidyltransferase (rxn10263_c0), EC 2.7.8.5
   CDP-1,2-dianteisopentadecanoylglycerol + Glycerol-3-phosphate <=> Dianteisopentadecanoylphosphatidylglycerophosphate + CMP  (cytosol)
   Genes: WP_117452470.1

40. Phosphatidylglycerol synthase (n-C16:0) (rxn09111_c0), EC 2.7.8.5
   CDP-1,2-dihexadecanoylglycerol + Glycerol-3-phosphate <=> Phosphatidylglycerophosphate dihexadecanoyl + CMP  (cytosol)
   Genes: WP_117452470.1

41. Phosphatidylglycerol synthase (n-C18:1) (rxn09114_c0), EC 2.7.8.5
   CDP-1,2-dioctadec-11-enoylglycerol + Glycerol-3-phosphate <=> Phosphatidylglycerophosphate dioctadec-11-enoyl + CMP  (cytosol)
   Genes: WP_117452470.1

42. Lysophospholipase L2 (2-acylglycerophosphotidate, n-C18:0) (rxn08822_c0), EC 3.1.1.5
   2-octadecanoyl-sn-glycerol 3-phosphate + H2O <=> ocdca + 2 H+ + Glycerol-3-phosphate  (cytosol)
   Genes: WP_117454574.1

43. Lysophospholipase L1 (2-acylglycerophosphotidate, n-C18:0) (periplasm) (rxn08801_c0), EC 3.1.1.5
   1-octadecanoyl-sn-glycerol 3-phosphate + H2O <=> H+ + Glycerol-3-phosphate + ocdca  (cytosol)
   Genes: WP_117454574.1

44. isohexadecanoyl-CDPdiacylglycerol:sn-glycerol-3-phosphate 3-phosphatidyltransferase (rxn10264_c0), EC 2.7.8.5
   Glycerol-3-phosphate + CDP-1,2-diisohexadecanoylglycerol <=> Diisohexadecanoylphosphatidylglycerophosphate + CMP  (cytosol)
   Genes: WP_117452470.1

45. Lysophospholipase L2 (2-acylglycerophosphotidate, n-C16:1) (rxn08821_c0), EC 3.1.1.5
   2-hexadec-9-enoyl-sn-glycerol 3-phosphate + H2O <=> 2 H+ + Glycerol-3-phosphate + hexadecenoate  (cytosol)
   Genes: WP_117454574.1

46. glycerol-3-phosphate acyltransferase (C12:0) (rxn08546_c0), EC 2.3.1.15
   Glycerol-3-phosphate + Dodecanoyl-ACP => ACP + 1-dodecanoyl-sn-glycerol 3-phosphate  (cytosol)
   Genes: WP_117451627.1

47. acyl-[acyl-carrier-protein] synthetase  (n-C16:1) (rxn08017_c0), EC 6.2.1.20
   ATP + ACP + hexadecenoate => Hexadecenoyl-ACP + PPi + AMP + 2 H+  (cytosol)
   Genes: WP_117451627.1

48. laurate-[acyl-carrier-protein] ligase (rxn08020_c0), EC 6.2.1.20
   ATP + ddca + ACP => PPi + AMP + H+ + Dodecanoyl-ACP  (cytosol)
   Genes: WP_117451627.1

49. acyl-[acyl-carrier-protein] synthetase  (n-C14:1) (rxn08015_c0), EC 6.2.1.20
   ATP + ACP + tetradecenoate => PPi + AMP + 2 H+ + Tetradecenoyl-ACP  (cytosol)
   Genes: WP_117451627.1

50. glycerol-3-phosphate acyltransferase (C14:1) (rxn08548_c0), EC 2.3.1.15
   Tetradecenoyl-ACP + 2 H+ + Glycerol-3-phosphate => ACP + 1-tetradec-7-enoyl-sn-glycerol 3-phosphate  (cytosol)
   Genes: WP_117451627.1

51. Lysophospholipase L1 (2-acylglycerophosphotidate, n-C14:1) (periplasm) (rxn08798_c0), EC 3.1.1.5
   1-tetradec-7-enoyl-sn-glycerol 3-phosphate + H2O => tetradecenoate + 2 H+ + Glycerol-3-phosphate  (cytosol)
   Genes: WP_117454574.1

52. Phosphatidylglycerol synthase (n-C18:0) (rxn09113_c0), EC 2.7.8.5
   Glycerol-3-phosphate + CDP-1,2-dioctadecanoylglycerol <=> Phosphatidylglycerophosphate dioctadecanoyl + CMP  (cytosol)
   Genes: WP_117452470.1

53. phosphatidylglycerol phosphate phosphatase (n-C18:0) (rxn09106_c0), EC 3.1.3.27
   H2O + Phosphatidylglycerophosphate dioctadecanoyl => Phosphate + H+ + Phosphatidylglycerol dioctadecanoyl  (cytosol)

54. stearoyl-cardiolipin synthase (rxn10336_c0)
   2 Phosphatidylglycerol dioctadecanoyl => Glycerol + Stearoylcardiolipin (B. subtilis)  (cytosol)

55. Lysophospholipase L2 (2-acylglycerophosphotidate, n-C16:0) (rxn08820_c0), EC 3.1.1.5
   2-hexadecanoyl-sn-glycerol 3-phosphate + H2O <=> 2 H+ + Glycerol-3-phosphate + Palmitate  (cytosol)
   Genes: WP_117454574.1

56. Phosphatidylglycerol synthase (n-C14:1) (rxn09110_c0), EC 2.7.8.5
   Glycerol-3-phosphate + CDP-1,2-ditetradec-7-enoylglycerol <=> Phosphatidylglycerophosphate ditetradec-7-enoyl + CMP  (cytosol)
   Genes: WP_117452470.1

57. Lysophospholipase L2 (2-acylglycerophosphotidate, n-C14:0) (rxn08818_c0), EC 3.1.1.5
   2-tetradecanoyl-sn-glycerol 3-phosphate + H2O <=> 2 H+ + Glycerol-3-phosphate + Myristic acid  (cytosol)
   Genes: WP_117454574.1

58. anteisoheptadecanoyl-CDPdiacylglycerol:sn-glycerol-3-phosphate 3-phosphatidyltransferase (rxn10260_c0), EC 2.7.8.5
   Glycerol-3-phosphate + CDP-1,2-dianteisoheptadecanoylglycerol <=> Dianteisoheptadecanoylphosphatidylglycerophosphate + CMP  (cytosol)
   Genes: WP_117452470.1

59. Phosphatidylglycerol synthase (n-C14:0) (rxn09109_c0), EC 2.7.8.5
   CDP-1,2-ditetradecanoylglycerol + Glycerol-3-phosphate <=> Phosphatidylglycerophosphate ditetradecanoyl + CMP  (cytosol)
   Genes: WP_117452470.1

60. isoheptadecanoyl-CDPdiacylglycerol:sn-glycerol-3-phosphate 3-phosphatidyltransferase (rxn10259_c0), EC 2.7.8.5
   CDP-1,2-diisoheptadecanoylglycerol + Glycerol-3-phosphate <=> Diisoheptadecanoylphosphatidylglycerophosphate + CMP  (cytosol)
   Genes: WP_117452470.1

61. glycerol-3-phosphate acyltransferase (C16:0) (rxn08549_c0), EC 2.3.1.15
   Palmitoyl-ACP + 2 H+ + Glycerol-3-phosphate => ACP + 1-hexadecanoyl-sn-glycerol 3-phosphate  (cytosol)
   Genes: WP_117451627.1

62. Lysophospholipase L1 (2-acylglycerophosphotidate, n-C16:1) (periplasm) (rxn08800_c0), EC 3.1.1.5
   1-hexadec-9-enoyl-sn-glycerol 3-phosphate + H2O <=> 2 H+ + Glycerol-3-phosphate + hexadecenoate  (cytosol)
   Genes: WP_117454574.1

63. isotetradecanoyl-CDPdiacylglycerol:sn-glycerol-3-phosphate 3-phosphatidyltransferase (rxn10261_c0), EC 2.7.8.5
   Glycerol-3-phosphate + CDP-1,2-diisotetradecanoylglycerol <=> Diisotetradecanoylphosphatidylglycerophosphate + CMP  (cytosol)
   Genes: WP_117452470.1

64. Lysophospholipase L1 (2-acylglycerophosphotidate, n-C14:0) (periplasm) (rxn08797_c0), EC 3.1.1.5
   H2O + 1-tetradecanoyl-sn-glycerol 3-phosphate <=> H+ + Glycerol-3-phosphate + Myristic acid  (cytosol)
   Genes: WP_117454574.1

65. Phosphatidylglycerol synthase (n-C12:0) (rxn09108_c0), EC 2.7.8.5
   Glycerol-3-phosphate + CDP-1,2-didodecanoylglycerol <=> Phosphatidylglycerophosphate didodecanoyl + CMP  (cytosol)
   Genes: WP_117452470.1

66. Phosphatidylglycerol synthase (n-C16:1) (rxn09112_c0), EC 2.7.8.5
   Glycerol-3-phosphate + CDP-1,2-dihexadec-9-enoylglycerol <=> Phosphatidylglycerophosphate dihexadec-9-enoyl + CMP  (cytosol)
   Genes: WP_117452470.1

67. Lysophospholipase L2 (2-acylglycerophosphoethanolamine, n-C14:0) (rxn08839_c0), EC 3.1.1.5
   2-Acyl-sn-glycero-3-phosphoethanolamine tetradecanoyl + H2O <=> Myristic acid + H+ + Glycerophosphoethanolamine  (cytosol)
   Genes: WP_117454574.1

68. Lysophospholipase L2 (2-acylglycerophosphoethanolamine, n-C18:1) (rxn08844_c0), EC 3.1.1.5
   2-Acyl-sn-glycero-3-phosphoethanolamine octadec-11-enoyl + H2O <=> H+ + Glycerophosphoethanolamine + octadecenoate  (cytosol)
   Genes: WP_117454574.1

69. Lysophospholipase L2 (2-acylglycerophosphoethanolamine, n-C18:0) (rxn08843_c0), EC 3.1.1.5
   2-Acyl-sn-glycero-3-phosphoethanolamine (n-C18:0) + H2O <=> H+ + Glycerophosphoethanolamine + ocdca  (cytosol)
   Genes: WP_117454574.1

70. Lysophospholipase L1 (2-acylglycerophosphoethanolamine, n-C14:0) (periplasm) (rxn08804_c0), EC 3.1.1.5
   1-Acyl-sn-glycero-3-phosphoethanolamine tetradecanoyl + H2O <=> H+ + Glycerophosphoethanolamine + Myristic acid  (cytosol)
   Genes: WP_117454574.1

71. Lysophospholipase L1 (2-acylglycerophosphoethanolamine, n-C12:0) (periplasm) (rxn08803_c0), EC 3.1.1.5
   1-Acyl-sn-glycero-3-phosphoethanolamine dodecanoyl + H2O <=> H+ + Glycerophosphoethanolamine + ddca  (cytosol)
   Genes: WP_117454574.1

72. Lysophospholipase L1 (2-acylglycerophosphoethanolamine, n-C16:0) (periplasm) (rxn08806_c0), EC 3.1.1.5
   1-Acyl-sn-glycero-3-phosphoethanolamine hexadecanoyl + H2O <=> H+ + Palmitate + Glycerophosphoethanolamine  (cytosol)
   Genes: WP_117454574.1

73. Lysophospholipase L1 (2-acylglycerophosphoglycerol, n-C16:0) (periplasm) (rxn08813_c0), EC 3.1.1.5
   1-Acyl-sn-glycero-3-phosphoglycerol hexadecanoyl + H2O <=> H+ + Palmitate + Glycerophosphoglycerol  (cytosol)
   Genes: WP_117454574.1

74. Lysophospholipase L2 (2-acylglycerophosphoglycerol, n-C16:0) (rxn08848_c0), EC 3.1.1.5
   2-Acyl-sn-glycero-3-phosphoglycerol hexadecanoyl + H2O <=> H+ + Palmitate + Glycerophosphoglycerol  (cytosol)
   Genes: WP_117454574.1

75. Lysophospholipase L1 (2-acylglycerophosphoglycerol, n-C16:1) (periplasm) (rxn08814_c0), EC 3.1.1.5
   1-Acyl-sn-glycero-3-phosphoglycerol hexadec-9-enoyl + H2O <=> Glycerophosphoglycerol + H+ + hexadecenoate  (cytosol)
   Genes: WP_117454574.1

76. Lysophospholipase L2 (2-acylglycerophosphoglycerol, n-C12:0) (rxn08845_c0), EC 3.1.1.5
   2-Acyl-sn-glycero-3-phosphoglycerol dodecanoyl + H2O <=> H+ + ddca + Glycerophosphoglycerol  (cytosol)
   Genes: WP_117454574.1

77. Lysophospholipase L1 (2-acylglycerophosphoglycerol, n-C12:0) (periplasm) (rxn08810_c0), EC 3.1.1.5
   1-Acyl-sn-glycero-3-phosphoglycerol dodecanoyl + H2O <=> H+ + ddca + Glycerophosphoglycerol  (cytosol)
   Genes: WP_117454574.1

78. Lysophospholipase L1 (2-acylglycerophosphoglycerol, n-C18:0) (periplasm) (rxn08815_c0), EC 3.1.1.5
   1-Acyl-sn-glycero-3-phosphoglycerol octadecanoyl + H2O <=> H+ + ocdca + Glycerophosphoglycerol  (cytosol)
   Genes: WP_117454574.1

79. Lysophospholipase L2 (2-acylglycerophosphoglycerol, n-C18:0) (rxn08850_c0), EC 3.1.1.5
   2-Acyl-sn-glycero-3-phosphoglycerol octadecanoyl + H2O <=> H+ + ocdca + Glycerophosphoglycerol  (cytosol)
   Genes: WP_117454574.1

80. Lysophospholipase L1 (2-acylglycerophosphoglycerol, n-C14:1) (periplasm) (rxn08812_c0), EC 3.1.1.5
   1-Acyl-sn-glycero-3-phosphoglycerol tetradec-7-enoyl + H2O <=> H+ + Glycerophosphoglycerol + tetradecenoate  (cytosol)
   Genes: WP_117454574.1

81. Lysophospholipase L2 (2-acylglycerophosphoglycerol, n-C14:0) (rxn08846_c0), EC 3.1.1.5
   2-Acyl-sn-glycero-3-phosphoglycerol tetradecanoyl + H2O <=> H+ + Glycerophosphoglycerol + Myristic acid  (cytosol)
   Genes: WP_117454574.1

82. Lysophospholipase L2 (2-acylglycerophosphoglycerol, n-C18:1) (rxn08851_c0), EC 3.1.1.5
   2-Acyl-sn-glycero-3-phosphoglycerol octadec-11-enoyl + H2O <=> H+ + Glycerophosphoglycerol + octadecenoate  (cytosol)
   Genes: WP_117454574.1

83. Lysophospholipase L1 (2-acylglycerophosphoglycerol, n-C14:0) (periplasm) (rxn08811_c0), EC 3.1.1.5
   1-Acyl-sn-glycero-3-phosphoglycerol tetradecanoyl + H2O <=> H+ + Glycerophosphoglycerol + Myristic acid  (cytosol)
   Genes: WP_117454574.1

84. Lysophospholipase L1 (2-acylglycerophosphoglycerol, n-C18:1) (periplasm) (rxn08816_c0), EC 3.1.1.5
   1-Acyl-sn-glycero-3-phosphoglycerol octadec-11-enoyl + H2O <=> H+ + Glycerophosphoglycerol + octadecenoate  (cytosol)
   Genes: WP_117454574.1

85. Lysophospholipase L2 (2-acylglycerophosphoglycerol, n-C16:1) (rxn08849_c0), EC 3.1.1.5
   2-Acyl-sn-glycero-3-phosphoglycerol hexadec-9-enoyl + H2O <=> H+ + Glycerophosphoglycerol + hexadecenoate  (cytosol)
   Genes: WP_117454574.1

86. fatty-acid--CoA ligase (hexadecenoate), peroxisomal (rxn09450_c0)
   ATP + CoA + hexadecenoate => Hexadecenoyl-CoA + PPi + AMP  (cytosol)
   Genes: WP_117536255.1

87. Lysophospholipase L2 (2-acylglycerophosphoethanolamine, n-C16:1) (rxn08842_c0), EC 3.1.1.5
   2-Acyl-sn-glycero-3-phosphoethanolamine hexadec-9-enoyl + H2O <=> H+ + Glycerophosphoethanolamine + hexadecenoate  (cytosol)
   Genes: WP_117454574.1

88. Lysophospholipase L1 (2-acylglycerophosphoethanolamine, n-C14:1) (periplasm) (rxn08805_c0), EC 3.1.1.5
   1-Acyl-sn-glycero-3-phosphoethanolamine tetradec-7-enoyl + H2O <=> H+ + Glycerophosphoethanolamine + tetradecenoate  (cytosol)
   Genes: WP_117454574.1

89. fatty-acid--CoA ligase (octadecenoate) (rxn09448_c0)
   ATP + CoA + octadecenoate => Octadecenoyl-CoA + PPi + AMP  (cytosol)
   Genes: WP_117536255.1

90. 1-tetradecanoyl-sn-glycerol 3-phosphate O-acyltransferase (n-C14:0) (rxn08084_c0), EC 2.3.1.51
   Myristoyl-ACP + 1-tetradecanoyl-sn-glycerol 3-phosphate + H+ => ACP + 1,2-ditetradecanoyl-sn-glycerol 3-phosphate  (cytosol)
   Genes: WP_117451655.1

91. CDP-diacylglycerol synthetase (n-C14:0) (rxn08307_c0), EC 2.7.7.41
   CTP + 1,2-ditetradecanoyl-sn-glycerol 3-phosphate => PPi + H+ + CDP-1,2-ditetradecanoylglycerol  (cytosol)
   Genes: WP_117452173.1

92. isohexadecanoyl-phosphatidate cytidylyltransferase (rxn10225_c0), EC 2.7.7.41
   1,2-diisohexadecanoyl-sn-glycerol 3-phosphate + CTP => CDP-1,2-diisohexadecanoylglycerol + PPi + H+  (cytosol)
   Genes: WP_117452173.1

93. 12-methyl-3-hydroxy-tetra-decanoyl-ACP hydro-lyase (rxn05377_c0), EC 4.2.1.0
   12-methyl-3-hydroxy-tetra-decanoyl-ACP <=> 12-methyl-trans-tetra-dec-2-enoyl-ACP + H2O  (cytosol)
   Genes: WP_117451649.1

94. Lactose galactohydrolase (rxn00816_c0), EC 3.2.1.108, 3.2.1.23
   LACT + H2O <=> Galactose + D-Glucose  (cytosol)
   Genes: WP_117454636.1 or WP_117454353.1

95. Maltodextrin glucosidase (maltopentaose) (rxn08934_c0)
   Maltopentaose + H2O <=> Maltotetraose + D-Glucose  (cytosol)
   Genes: WP_117454201.1

96. Maltodextrin glucosidase (maltohexaose) (rxn08935_c0)
   H2O + Maltohexaose <=> D-Glucose + Maltopentaose  (cytosol)
   Genes: WP_117454201.1

97. Amylomaltase (maltohexaose) (rxn08129_c0), EC 2.4.1.25
   Maltose + Maltohexaose <=> Maltoheptaose + D-Glucose  (cytosol)
   Genes: WP_117451718.1

98. Maltodextrin phosphorylase (maltopentaose) (rxn08941_c0)
   Phosphate + Maltopentaose <=> Glucose-1-phosphate + Maltotetraose  (cytosol)
   Genes: WP_117536419.1 or WP_117536253.1

99. 1,4-alpha-glucan-branching enzyme (rxn05740_c0)
   Phosphate + Glycogen <=> Glucose-1-phosphate + glycogen(n-1)  (cytosol)
   Genes: WP_117536419.1 or WP_117536253.1

100. Maltodextrin phosphorylase (maltohexaose) (rxn08942_c0)
   Phosphate + Maltohexaose <=> Glucose-1-phosphate + Maltopentaose  (cytosol)
   Genes: WP_117536419.1 or WP_117536253.1

101. glycogen synthase (ADPGlc) (rxn08615_c0), EC 2.4.1.21
   glycogen(n-1) + ADPglucose <=> Glycogen + ADP  (cytosol)
   Genes: WP_117516319.1

102. CDP-diacylglycerol synthetase (n-C14:1) (rxn08308_c0), EC 2.7.7.41
   1,2-ditetradec-7-enoyl-sn-glycerol 3-phosphate + CTP => CDP-1,2-ditetradec-7-enoylglycerol + PPi + H+  (cytosol)
   Genes: WP_117452173.1

103. 7-methyl-3-hydroxy-octanoyl-ACP hydro-lyase (rxn05390_c0), EC 4.2.1.0
   7-methyl-3-hydroxy-octanoyl-ACP <=> 7-methyl-trans-oct-2-enoyl-ACP + H2O  (cytosol)
   Genes: WP_117451649.1

104. NAD kinase (dTTP) (rxn10060_c0), EC 2.7.1.23
   TTP + NAD => dTDP + NADP + H+  (cytosol)
   Genes: WP_117452595.1

105. palmitoyl-lipoteichoic acid synthesis (n=24), linked, N-acetylglucosamine substituted (rxn10307_c0), EC 2.7.8.-
   Palmitoyllipoteichoic acid (n=24), linked, unsubstituted + 24 UDP-N-acetylglucosamine <=> Palmitoyllipoteichoic acid (n=24), linked, N-acetyl-D-glucosamine + 24 UDP  (cytosol)
   Genes: WP_117453957.1

106. methionyl aminopeptidase (rxn12638_c0)
   gly-pro-L + H2O => L-Proline + Glycine  (cytosol)
   Genes: WP_117536606.1 or WP_270580095.1 or WP_117456067.1 or WP_117453405.1 or WP_022936355.1

107. FACOAL150(anteiso) (rxn05248_c0), EC 6.2.1.3
   fa4 + ATP + CoA => fa4coa + PPi + AMP  (cytosol)
   Genes: WP_117536255.1